One subsystem of SRR9275499.asm1 (Gibbons-Lab/2021_microbiome_course_data), a genome-scale metabolic model of an organism or community that the file does not name: 6 reactions and 9 genes.
The model file names no subsystems; reactions are grouped by the subsystem or pathway that their identifiers have in BiGG, VMH, KEGG or MetaCyc, so a group may be only a fragment of its pathway.

1. GABA transport via ABC system  periplasm
   4-Aminobutanoate [periplasm] + ATP [cytosol] + H2O [cytosol] -> 4-Aminobutanoate [cytosol] + ADP [cytosol] + H+ [cytosol] + Phosphate [cytosol]
   Genes: k141_41_57

2. L Alaninylglutamate  LalaLglu  transport via ABC system  periplasm
   L-alanine-L-glutamate [periplasm] + ATP [cytosol] + H2O [cytosol] -> L-alanine-L-glutamate [cytosol] + ADP [cytosol] + H+ [cytosol] + Phosphate [cytosol]
   Genes: (k141_60_52 and k141_60_93 and k141_97_183) or (k141_60_52 and k141_60_93 and k141_97_183 and k141_97_187)

3. Beta alanyl L alanine transport via ABC system  periplasm
   ATP [cytosol] + Beta Alaninamide [periplasm] + H2O [cytosol] -> ADP [cytosol] + Beta Alaninamide [cytosol] + H+ [cytosol] + Phosphate [cytosol]
   Genes: (k141_60_52 and k141_60_93 and k141_97_183) or (k141_60_52 and k141_60_93 and k141_97_183 and k141_97_187)

4. Phenylacetaldehyde transport via ABC system  periplasm
   ATP [cytosol] + H2O [cytosol] + Phenylacetaldehyde [periplasm] -> ADP [cytosol] + H+ [cytosol] + Phenylacetaldehyde [cytosol] + Phosphate [cytosol]
   Genes: k141_94_74

5. Phenyl ethylamine transport via ABC system  periplasm
   ATP [cytosol] + H2O [cytosol] + Phenethylamine [periplasm] -> ADP [cytosol] + H+ [cytosol] + Phenethylamine [cytosol] + Phosphate [cytosol]
   Genes: k141_94_74

6. Urea transport via ABC system (periplasm)
   ATP [cytosol] + H2O [cytosol] + Urea [periplasm] -> ADP [cytosol] + H+ [cytosol] + Phosphate [cytosol] + Urea [cytosol]
   Genes: k141_98_229 and k141_98_230 and k141_98_232

Genes: k141_41_57, k141_60_52, k141_60_93, k141_97_183, k141_97_187, k141_94_74, k141_98_229, k141_98_230, k141_98_232

Subsystem: Transport, ABC system